EMBL GEMs bacterium endosymbiont of Pedicinus badii PRUG: Purine and Pyrimidine Biosynthesis
Organism: bacterium endosymbiont of Pedicinus badii PRUG
11 reactions and 6 genes.
The model file names no subsystems; reactions are grouped by the subsystem or pathway that their identifiers have in BiGG, VMH, KEGG or MetaCyc, so a group may be only a fragment of its pathway.

1. Adenylosuccinate synthase, EC 6.3.4.4
   L-Aspartate + GTP + IMP → N6-(1,2-Dicarboxyethyl)-AMP + GDP + 2 H+ + Phosphate  (cytosol)
   Genes: WP_080873159.1

2. Adenylsuccinate lyase, EC 4.3.2.2
   N6-(1,2-Dicarboxyethyl)-AMP ⇌ AMP + Fumarate  (cytosol)
   Genes: WP_080872319.1

3. CTP synthase (glutamine), EC 6.3.4.2
   ATP + L-Glutamine + H2O + UTP → ADP + CTP + L-Glutamate + 2 H+ + Phosphate  (cytosol)
   Genes: WP_080873298.1

4. Dihydoorotic acid dehydrogenase (quinone8)
   (S)-Dihydroorotate + Ubiquinone-8 → Orotate + Ubiquinol-8  (cytosol)
   Genes: WP_080872249.1

5. Dihydroorotic acid (menaquinone-8)
   (S)-Dihydroorotate + Menaquinone 8 → Menaquinol 8 + Orotate  (cytosol)
   Genes: WP_080872249.1

6. Glutamine phosphoribosyldiphosphate amidotransferase, EC 2.4.2.14
   L-Glutamine + H2O + 5-Phospho-alpha-D-ribose 1-diphosphate → L-Glutamate + Diphosphate + 5-Phospho-beta-D-ribosylamine  (cytosol)

7. Phosphoribosylglycinamide synthase, EC 6.3.4.13
   ATP + Glycine + 5-Phospho-beta-D-ribosylamine ⇌ ADP + N1-(5-Phospho-D-ribosyl)glycinamide + H+ + Phosphate  (cytosol)

8. GAR transformylase-T, EC 2.1.2.-
   ATP + Formate + N1-(5-Phospho-D-ribosyl)glycinamide → ADP + N2-Formyl-N1-(5-phospho-D-ribosyl)glycinamide + H+ + Phosphate  (cytosol)

9. Phosphoribosylformylglycinamidine synthase, EC 6.3.5.3
   ATP + N2-Formyl-N1-(5-phospho-D-ribosyl)glycinamide + L-Glutamine + H2O → ADP + 2-(Formamido)-N1-(5-phospho-D-ribosyl)acetamidine + L-Glutamate + H+ + Phosphate  (cytosol)

10. IMP dehydrogenase, EC 1.1.1.205
   H2O + IMP + NAD+ → H+ + NADH + Xanthosine 5'-phosphate  (cytosol)
   Genes: WP_080872550.1

11. GMP synthase, EC 6.3.5.2
   ATP + L-Glutamine + H2O + Xanthosine 5'-phosphate → AMP + L-Glutamate + GMP + 2 H+ + Diphosphate  (cytosol)
   Genes: WP_080872548.1